Nitrogen metabolism in Pseudomonas putida KT2440
Subsystem of RA3 (SystemsBioinformatics/pub-data), a genome-scale metabolic model of Pseudomonas putida KT2440. It holds 7 reactions and 11 genes.

1. ethylnitronate:oxygen 2-oxidoreductase (nitrite-forming), EC 1.13.12.16
   Oxygen + Reduced FMN + Ethylnitronate → H2O + FMN + Acetaldehyde + Nitrite  (system)
   Genes: PP_3827 or PP_0430

2. nitrite:ferredoxin oxidoreductase, EC 1.7.7.2
   H2O + Nitrite + 2 Oxidized ferredoxin ⇌ 2 Reduced ferredoxin + Nitrate  (system)
   Genes: PP_2185 or PP_1703 or PP_0489

3. nitrite:acceptor oxidoreductase, EC 1.7.99.4
   H2O + Acceptor + Nitrite ⇌ Reduced acceptor + Nitrate  (system)
   Genes: PP_2185 or PP_1703 or PP_0489

4. ammonia:NAD+ oxidoreductase, EC 1.7.1.4, 1.7.1.15
   2 H2O + 3 NAD+ + Ammonia → 3 NADH + 3 H+ + Nitrite  (system)
   Genes: PP_1705

5. ATP:carbamate phosphotransferase, EC 2.7.2.2, 6.3.5.5
   ADP + Carbamoyl phosphate → ATP + Carbamate  (system)
   Genes: PP_0999 or PP_4723 or PP_4724

6. ammonia:ferricytochrome-c oxidoreductase, EC 1.7.2.2
   2 H2O + Ammonia + 6 Ferricytochrome c → 6 H+ + Nitrite + 6 Ferrocytochrome c  (system)
   Genes: PP_4322

7. carbonate hydro-lyase (carbon-dioxide-forming), EC 4.2.1.1
   H2O + CO2 → H+ + HCO3-  (system)
   Genes: PP_0100